Glycine, serine, alanine, and threonine metabolism in Staphylococcus aureus subsp aureus 58 424
Subsystem of AGORA2 Staphylococcus aureus subsp aureus 58 424, a genome-scale metabolic model of Staphylococcus aureus subsp aureus 58 424, version 2.01. It holds 21 reactions and 22 genes.

reaction | equation | compartment | EC | gene rule | PMID
ASPKi: aspartate kinase, irreversible | L-aspartate + ATP -> 4-Phospho-L-aspartate + ADP | cytosol | - | 585144.3.1261.peg or 585144.3.1324.peg | -
ASAD: aspartate-semialdehyde dehydrogenase | L-Aspartate 4-semialdehyde + NADP+ + phosphate <-> 4-Phospho-L-aspartate + H+ + NADPH | cytosol | 1.2.1.11 | 585144.3.1325_2.peg | -
CHOLD: choline dehydrogenase | Choline + NAD+ -> betaine aldehyde + H+ + NADH | cytosol | 1.1.1.-, 1.1.1.1 | SCAG_RS08065 | -
BETALDHx: betaine-aldehyde dehydrogenase | betaine aldehyde + H2O + NAD+ -> glycine betaine + 2 H+ + NADH | cytosol | 1.2.1.8 | SCAG_RS08070 | -
BETALDHy: betaine-aldehyde dehydrogenase | betaine aldehyde + H2O + NADP+ -> glycine betaine + 2 H+ + NADPH | cytosol | 1.2.1.8 | SCAG_RS08070 | -
GLYD: glycerate dehydrogenase | H+ + 3-hydroxypyruvate + NADH <-> D-glycerate + NAD+ | cytosol | 1.1.1.29 | SCAG_RS12360 or SCAG_RS06590 | -
GLYDy: Glycerate dehydrogenase (NADP) | H+ + 3-hydroxypyruvate + NADPH <-> D-glycerate + NADP+ | cytosol | 1.1.1.79, 1.1.1.81 | SCAG_RS06590 or SCAG_RS12360 | -
HSDx: homoserine dehydrogenase (NADH) | L-homoserine + NAD+ <-> L-Aspartate 4-semialdehyde + H+ + NADH | cytosol | 1.1.1.3 | 585144.3.1262.peg | -
HSDy: homoserine dehydrogenase (NADPH) | L-homoserine + NADP+ <-> L-Aspartate 4-semialdehyde + H+ + NADPH | cytosol | 1.1.1.3 | 585144.3.1262.peg | -
HSK: homoserine kinase | ATP + L-homoserine -> ADP + H+ + O-phosphonato-L-homoserine(2-) | cytosol | 2.7.1.39 | 585144.3.1264_6.peg | -
THRS: Threonine Synthase | H2O + O-phosphonato-L-homoserine(2-) -> phosphate + L-threonine | cytosol | 4.2.3.1 | 585144.3.1263.peg | -
THRAi: Threonine aldolase | L-threonine -> Acetaldehyde + Glycine | cytosol | - | 585144.3.1250.peg | -
GCCa: glycine-cleavage complex | Glycine + H+ + Lipoylprotein -> S-Aminomethyldihydrolipoylprotein + CO2 | cytosol | 1.4.4.2 | SCAG_RS15635 or SCAG_RS15640 | -
GCCb: glycine cleavage complex | S-Aminomethyldihydrolipoylprotein + 5,6,7,8-Tetrahydrofolate -> Dihydrolipolprotein + 5,10-Methylenetetrahydrofolate + Ammonium | cytosol | 2.1.2.10 | SCAG_RS15645 and SCAG_RS12120 | -
GCCc: glycine-cleavage complex | Dihydrolipolprotein + NAD+ -> H+ + Lipoylprotein + NADH | cytosol | 1.8.1.4 | (SCAG_RS12120 and unknown gene) or (SCAG_RS15635 and SCAG_RS15640 and SCAG_RS12120) | -
GHMT2r: Glycine Hydroxymethyltransferase, Reversible | L-serine + 5,6,7,8-Tetrahydrofolate <-> Glycine + H2O + 5,10-Methylenetetrahydrofolate | cytosol | 2.1.2.1 | 585144.3.2682.peg | -
GLYATi: glycine C-acetyltransferase irreversible | Acetyl-CoA + Glycine -> L-2-amino-3-oxobutanoic acid + CoA | cytosol | - | 585144.3.1071_4.peg | -
THRD: L-threonine dehydrogenase | NAD+ + L-threonine -> L-2-amino-3-oxobutanoic acid + H+ + NADH | cytosol | 1.1.1.103 | 585144.3.1074.peg | -
THRD_L: L-Threonine Deaminase | L-threonine -> 2-Oxobutanoate + Ammonium | cytosol | 4.3.1.19 | 585144.3.1371_2.peg or 585144.3.2619_3.peg | -
PSERT: Phosphoserine Transaminase | 3-phosphonatooxypyruvate(3-) + L-glutamate -> 2-Oxoglutarate + O-Phospho-L-serine | cytosol | 2.6.1.52 | 585144.3.2284_3.peg | -
PSP_L: Phosphoserine Phosphatase (L-Serine) | H2O + O-Phospho-L-serine -> phosphate + L-serine | cytosol | 3.1.3.3 | 585144.3.2286_4.peg | -

Genes: 585144.3.1325_2.peg, 585144.3.1261.peg, 585144.3.1324.peg, SCAG_RS08070, SCAG_RS08065, SCAG_RS15635, SCAG_RS15640, SCAG_RS15645, SCAG_RS12120, 585144.3.2682.peg, 585144.3.1071_4.peg, SCAG_RS12360, SCAG_RS06590, 585144.3.1262.peg, 585144.3.1264_6.peg, 585144.3.2284_3.peg, 585144.3.2286_4.peg, 585144.3.1250.peg, 585144.3.1074.peg, 585144.3.1371_2.peg, 585144.3.2619_3.peg, 585144.3.1263.peg